Organism: Escherichia coli
Category: Metabolic

Summary:
Phospholipids are membrane components in E. coli. The major phospholipids of E. coli are phosphatidylethanolamine, phosphatidylglycerol and cardiolipin. All phospholipids contain sn-glycerol-3-phosphate esterified with fatty acids at the sn-1 and sn-2 positions. The reaction starts from a glycerone phosphate (dihydroxyacetone phosphate) produced in glycolysis. The glycerone phosphate is transformed to a sn-glycerol 3-phosphate (glycerol 3 phosphate) by NADPH driven glycerol-3-phosphate dehydrogenase. Sn-glycerol 3-phosphate is transformed to a 1-acyl-sn-glycerol 3-phosphate(1-oleyl-2-lyso-phosphatidate , 1-palmitoylglycerol 3-phosphate , 1-stearoyl-sn-glycerol 3-phosphate). This can be achieve by a sn-glycerol-3-phosphate 1-0-acyltransferase that interacts either with a long-chain acyl-CoA or with an acyl-[acp]. The 1-acyl-sn-glycerol 3-phosphate is transformed into a 1,2-diacyl-sn-glycerol 3-phosphate through a 1-acylglycerol-3-phosphate O-acyltransferase. This compound is then converted into a CPD-diacylglycerol through a CTP (phosphatidate cytididyltransferase. CPD-diacylglycerol can be transformed either to a L-1-phosphatidylserine or a L-1-phosphatidylglycerol-phosphate through a phosphatidylserine synthase or a phosphatidylglycerophosphate synthase respectively. The L-1-phosphatidylserine transforms into L-1-phosphatidylethanolamine through a phosphatidylserine decarboxylase, o the other hand L-1-phosphatidylglycerol-phosphate gets transformed into a L-1-phosphatidyl-glycerol through a phosphatidylglycerophosphatase. These 2 products combines produce a cardiolipin and a ethanolamine. The L-1 phosphatidyl-glycerol can also interact with cardiolipin synthase resulting in a glycerol and a cardiolipin.

References:
PMID 26443744

Pathway: Phospholipid Biosynthesis CL(14:1(11Z)/15:1(11Z)/18:1(9Z)/23:1(9Z)) (PW759115)